manualGapfilling (sysbiolux/ISB705MetabolicNetworkModeling): Phosphate transport
Organism: Arabidopsis thaliana
1 reaction.

Boundary reactions, unknownCompartment3, enters the system: Orthophosphate_c.